# Biosynthesis of cofactors - Ectopseudomonas mendocina NK-01 (part 2 of 2)
KEGG pathway pmk01240
Organism: Ectopseudomonas mendocina NK-01 (Prokaryotes > Bacteria > other Gammaproteobacteria > Ectopseudomonas)
Genes are placed on KEGG's reference pathway by orthology. The organism may not use every step.

[Biotin biosynthesis, pimeloyl-ACP/CoA => biotin (module M00123, complete in this genome)]
1) Pimeloyl-[acyl-carrier protein] => 8-Amino-7-oxononanoate. Pimeloyl-[acyl-carrier protein] + L-Alanine <=> 8-Amino-7-oxononanoate + Acyl-carrier protein + CO2 (R10124, EC 2.3.1.47). Catalysed by 8-amino-7-oxononanoate synthase: MDS_4406.
2) New starting compound: Pimeloyl-CoA => 8-Amino-7-oxononanoate. Pimeloyl-CoA + L-Alanine <=> 8-Amino-7-oxononanoate + CoA + CO2 (R03210, EC 2.3.1.47). Catalysed by 8-amino-7-oxononanoate synthase: MDS_4406.
3) 8-Amino-7-oxononanoate => 7,8-Diaminononanoate. S-Adenosyl-L-methionine + 8-Amino-7-oxononanoate <=> S-Adenosyl-4-methylthio-2-oxobutanoate + 7,8-Diaminononanoate (R03231, EC 2.6.1.62). Catalysed by adenosylmethionine---8-amino-7-oxononanoate aminotransferase: MDS_0472.
4) 7,8-Diaminononanoate => Dethiobiotin. ATP + 7,8-Diaminononanoate + CO2 <=> ADP + Orthophosphate + Dethiobiotin (R03182, EC 6.3.3.3). Catalysed by dethiobiotin synthetase: MDS_4403.
5) Dethiobiotin => Biotin. Dethiobiotin + Sulfur donor + 2 S-Adenosyl-L-methionine + 2 e- + 2 H+ <=> Biotin + 2 L-Methionine + 2 5'-Deoxyadenosine (R01078, EC 2.8.1.6). Catalysed by biotin synthase: MDS_4407.

[Molybdenum cofactor biosynthesis, GTP => molybdenum cofactor (module M00880, complete in this genome)]
1) GTP => (8S)-3',8-Cyclo-7,8-dihydroguanosine 5'-triphosphate. GTP + S-Adenosyl-L-methionine + Reduced acceptor <=> (8S)-3',8-Cyclo-7,8-dihydroguanosine 5'-triphosphate + 5'-Deoxyadenosine + L-Methionine + Acceptor (R09394, EC 4.1.99.22). Catalysed by GTP 3',8-cyclase: MDS_1693, MDS_1912.
2) (8S)-3',8-Cyclo-7,8-dihydroguanosine 5'-triphosphate => Precursor Z. (8S)-3',8-Cyclo-7,8-dihydroguanosine 5'-triphosphate + H2O <=> Precursor Z + Diphosphate (R11372, EC 4.6.1.17). Catalysed by cyclic pyranopterin monophosphate synthase: MDS_1085.
3) Precursor Z => Molybdopterin. Precursor Z + 2 Thiocarboxy-[sulfur-carrier protein] <=> Molybdopterin + 2 Sulfur-carrier protein (R09395, EC 2.8.1.12). Catalysed by molybdopterin synthase catalytic subunit: MDS_1087.
4) Molybdopterin => Adenylated molybdopterin. ATP + Molybdopterin <=> Diphosphate + Adenylated molybdopterin (R09726, EC 2.7.7.75). Catalysed by molybdopterin adenylyltransferase: MDS_3117.
5) Adenylated molybdopterin => Molybdoenzyme molybdenum cofactor. Adenylated molybdopterin + Molybdate <=> Molybdoenzyme molybdenum cofactor + AMP + H2O (R09735, EC 2.10.1.1). Catalysed by molybdopterin molybdotransferase: MDS_3116.

[Adenine ribonucleotide biosynthesis, IMP => ADP,ATP (module M00049, complete in this genome)]
1) IMP => N6-(1,2-Dicarboxyethyl)-AMP. GTP + IMP + L-Aspartate <=> GDP + Orthophosphate + N6-(1,2-Dicarboxyethyl)-AMP (R01135, EC 6.3.4.4). Catalysed by adenylosuccinate synthase: MDS_0716.
2) N6-(1,2-Dicarboxyethyl)-AMP => AMP. N6-(1,2-Dicarboxyethyl)-AMP <=> Fumarate + AMP (R01083, EC 4.3.2.2). Catalysed by adenylosuccinate lyase: MDS_2367.
3) AMP => ADP. ATP + AMP <=> 2 ADP (R00127, EC 2.7.4.3). Catalysed by adenylate kinase: MDS_3686.
4) ADP => ATP. ATP + NDP <=> ADP + Nucleoside triphosphate (R00331, EC 2.7.4.6). Catalysed by nucleoside-diphosphate kinase: MDS_3769.

[Lipoic acid biosynthesis, plants and bacteria, octanoyl-ACP => dihydrolipoyl-E2/H (module M00881, complete in this genome)]
1) Octanoyl-[acp] => [Lipoyl-carrier protein E2]-N6-octanoyl-L-lysine. Octanoyl-[acp] + Lipoyl-carrier protein E2 <=> [Lipoyl-carrier protein E2]-N6-octanoyl-L-lysine + Acyl-carrier protein (R12427, EC 2.3.1.181). Catalysed by lipoyl(octanoyl) transferase: MDS_4097.
2) [Lipoyl-carrier protein E2]-N6-octanoyl-L-lysine => Enzyme N6-(dihydrolipoyl)lysine. [Lipoyl-carrier protein E2]-N6-octanoyl-L-lysine + [Fe-S] cluster scaffold protein carrying a [4Fe-4S]2+ cluster + 2 S-Adenosyl-L-methionine + 2 Reduced [2Fe-2S] ferredoxin + 8 H+ <=> Enzyme N6-(dihydrolipoyl)lysine + [Fe-S] cluster scaffold protein + 2 Hydrogen sulfide + 4 Fe2+ + 2 L-Methionine + 2 5'-Deoxyadenosine + 2 Oxidized [2Fe-2S] ferredoxin (R12423, EC 2.8.1.8). Catalysed by lipoyl synthase: MDS_4096.
3) From the substrate of step 1: Octanoyl-[acp] => [Glycine cleavage system H]-N6-octanoyl-L-lysine. Octanoyl-[acp] + Glycine cleavage system H <=> [Glycine cleavage system H]-N6-octanoyl-L-lysine + Acyl-carrier protein (R12428, EC 2.3.1.181). Catalysed by lipoyl(octanoyl) transferase: MDS_4097.
4) [Glycine cleavage system H]-N6-octanoyl-L-lysine => Dihydrolipoylprotein. [Glycine cleavage system H]-N6-octanoyl-L-lysine + [Fe-S] cluster scaffold protein carrying a [4Fe-4S]2+ cluster + 2 S-Adenosyl-L-methionine + 2 Reduced [2Fe-2S] ferredoxin + 8 H+ <=> Dihydrolipoylprotein + [Fe-S] cluster scaffold protein + 2 Hydrogen sulfide + 4 Fe2+ + 2 L-Methionine + 2 5'-Deoxyadenosine + 2 Oxidized [2Fe-2S] ferredoxin (R12424, EC 2.8.1.8). Catalysed by lipoyl synthase: MDS_4096.

[Glutathione biosynthesis, glutamate => glutathione (module M00118, complete in this genome)]
1) L-Glutamate => gamma-L-Glutamyl-L-cysteine. ATP + L-Glutamate + L-Cysteine <=> ADP + Orthophosphate + gamma-L-Glutamyl-L-cysteine (R00894, EC 6.3.2.2). Catalysed by glutamate---cysteine ligase: MDS_0415.
2) gamma-L-Glutamyl-L-cysteine => Glutathione. ATP + gamma-L-Glutamyl-L-cysteine + Glycine <=> ADP + Orthophosphate + Glutathione (R00497, EC 6.3.2.3). Catalysed by glutathione synthase: MDS_0461.

[Cobalamin biosynthesis, anaerobic, uroporphyrinogen III => sirohydrochlorin => cobyrinate a,c-diamide (module M00924, partly present)]
1) Uroporphyrinogen III => Precorrin 2. Reaction R03194 (MDS_2387, MDS_2627, MDS_0342), as in step 1 of module M00925.
2) Precorrin 2 => Sirohydrochlorin. Reaction R03947 (MDS_2387), as in step 7 of module M00846.
3) Sirohydrochlorin => Cobalt-sirohydrochlorin. Reaction R05807. No gene is listed for this step.
4) Cobalt-sirohydrochlorin => Cobalt-factor III. Cobalt-sirohydrochlorin + S-Adenosyl-L-methionine <=> Cobalt-factor III + S-Adenosyl-L-homocysteine (R05808, EC 2.1.1.151). Catalysed by precorrin-2/cobalt-factor-2 C20-methyltransferase: MDS_4905.
5) Cobalt-factor III => Cobalt-precorrin 4. S-Adenosyl-L-methionine + Cobalt-factor III + Reduced acceptor <=> S-Adenosyl-L-homocysteine + Cobalt-precorrin 4 + Acceptor (R11580, EC 2.1.1.272). Catalysed by cobalt-precorrin 5A hydrolase / cobalt-factor III methyltransferase / precorrin-3B C17-methyltransferase: MDS_4906.
6) Cobalt-precorrin 4 => Cobalt-precorrin 5A. Cobalt-precorrin 4 + S-Adenosyl-L-methionine <=> Cobalt-precorrin 5A + S-Adenosyl-L-homocysteine (R05810, EC 2.1.1.271). Catalysed by precorrin-4/cobalt-precorrin-4 C11-methyltransferase: MDS_4932.
7) Cobalt-precorrin 5A => Cobalt-precorrin 5B. Cobalt-precorrin 5A + H2O <=> Cobalt-precorrin 5B + Acetaldehyde (R07772, EC 3.7.1.12). Catalysed by cobalt-precorrin 5A hydrolase: MDS_4931; cobalt-precorrin 5A hydrolase / cobalt-factor III methyltransferase / precorrin-3B C17-methyltransferase: MDS_4906.
8) Cobalt-precorrin 5B => Cobalt-precorrin 6. Reaction R07773. No gene is listed for this step.
9) Cobalt-precorrin 6 => Cobalt-dihydro-precorrin 6. Cobalt-precorrin 6 + NADH + H+ <=> Cobalt-dihydro-precorrin 6 + NAD+ (R05812, EC 1.3.1.106). Catalysed by precorrin-6A/cobalt-precorrin-6A reductase: MDS_4901.
10) Cobalt-dihydro-precorrin 6 => Cobalt-precorrin 7. Cobalt-dihydro-precorrin 6 + S-Adenosyl-L-methionine <=> Cobalt-precorrin 7 + S-Adenosyl-L-homocysteine + CO2 (R07774, EC 2.1.1.196). Catalysed by precorrin-6B C5,15-methyltransferase / cobalt-precorrin-6B C5,C15-methyltransferase: MDS_4902.
11) Cobalt-precorrin 7 => Cobalt-precorrin 8. Cobalt-precorrin 7 + S-Adenosyl-L-methionine <=> Cobalt-precorrin 8 + S-Adenosyl-L-homocysteine (R07775, EC 2.1.1.289). Catalysed by precorrin-6B C5,15-methyltransferase / cobalt-precorrin-6B C5,C15-methyltransferase: MDS_4902.
12) Cobalt-precorrin 8 <=> Cobyrinate (R05814, EC 5.4.99.60). Catalysed by precorrin-8X/cobalt-precorrin-8 methylmutase: MDS_4904.
13) Cobyrinate => Cob(II)yrinate a,c diamide. Cobyrinate + 2 L-Glutamine + 2 ATP + 2 H2O <=> Cob(II)yrinate a,c diamide + 2 L-Glutamate + 2 ADP + 2 Orthophosphate (R05815, EC 6.3.5.11). Catalysed by cobyrinic acid a,c-diamide synthase: MDS_3111.

[Tetrahydrofolate biosynthesis, mediated by ribA and trpF, GTP => THF (module M00840, partly present)]
1) GTP => 2,5-Diamino-6-(5-phospho-D-ribosylamino)pyrimidin-4(3H)-one. Reaction R00425 (MDS_4232, MDS_4239), as in step 1 of module M00125.
2) 2,5-Diamino-6-(5-phospho-D-ribosylamino)pyrimidin-4(3H)-one => Dihydroneopterin phosphate. Reaction R11072. No gene is listed for this step.
3) Dihydroneopterin phosphate => 7,8-Dihydroneopterin. Reaction R04621. No gene is listed for this step.
4) 7,8-Dihydroneopterin => 6-(Hydroxymethyl)-7,8-dihydropterin. 7,8-Dihydroneopterin <=> Glycolaldehyde + 6-(Hydroxymethyl)-7,8-dihydropterin (R03504, EC 4.1.2.25). Catalysed by 7,8-dihydroneopterin aldolase/epimerase/oxygenase: MDS_4361.
5) 6-(Hydroxymethyl)-7,8-dihydropterin => 6-Hydroxymethyl-7,8-dihydropterin diphosphate. ATP + 6-(Hydroxymethyl)-7,8-dihydropterin <=> AMP + 6-Hydroxymethyl-7,8-dihydropterin diphosphate (R03503, EC 2.7.6.3). Catalysed by 2-amino-4-hydroxy-6-hydroxymethyldihydropteridine diphosphokinase: MDS_3895, MDS_4360.
6) From the product of step 4: 6-(Hydroxymethyl)-7,8-dihydropterin => Dihydropteroate. 6-(Hydroxymethyl)-7,8-dihydropterin + 4-Aminobenzoate <=> Dihydropteroate + H2O (R03066, EC 2.5.1.15). Catalysed by dihydropteroate synthase: MDS_3919.
7) From the product of step 5: 6-Hydroxymethyl-7,8-dihydropterin diphosphate => Dihydropteroate. 6-Hydroxymethyl-7,8-dihydropterin diphosphate + 4-Aminobenzoate <=> Diphosphate + Dihydropteroate (R03067, EC 2.5.1.15). Catalysed by dihydropteroate synthase: MDS_3919.
8) Dihydropteroate => Dihydrofolate. ATP + Dihydropteroate + L-Glutamate <=> ADP + Orthophosphate + Dihydrofolate (R02237, EC 6.3.2.12, 6.3.2.17). Catalysed by dihydrofolate synthase / folylpolyglutamate synthase: MDS_2004.
9) Dihydrofolate <=> Tetrahydrofolate. Tetrahydrofolate + NAD+ <=> Dihydrofolate + NADH + H+ (R00936, EC 1.5.1.3). Catalysed by dihydrofolate reductase: MDS_4541. Alternatively: Tetrahydrofolate + NADP+ <=> Dihydrofolate + NADPH + H+ (R00939, EC 1.5.1.3). Catalysed by dihydrofolate reductase: MDS_4541.

[Thiamine biosynthesis, prokaryotes, AIR (+ DXP/glycine) => TMP/TPP (module M00895, partly present)]
1) Sulfur-carrier protein => Adenylyl-[sulfur-carrier protein]. Reaction R07459. No gene is listed for this step.
2) Adenylyl-[sulfur-carrier protein] => Thiocarboxy-[sulfur-carrier protein]. [Enzyme]-S-sulfanylcysteine + Adenylyl-[sulfur-carrier protein] + Reduced acceptor <=> AMP + Thiocarboxy-[sulfur-carrier protein] + [Enzyme]-cysteine + Acceptor (R07461, EC 2.8.1.4). Catalysed by tRNA uracil 4-sulfurtransferase: MDS_4464.
3) New starting compound: Glycine => Iminoglycine. Glycine + Oxygen <=> Iminoglycine + Hydrogen peroxide (R07463, EC 1.4.3.19). Catalysed by glycine oxidase: MDS_1052.
4) 1-Deoxy-D-xylulose 5-phosphate + Iminoglycine + Thiocarboxy-[sulfur-carrier protein] => 2-[(2R,5Z)-2-Carboxy-4-methylthiazol-5(2H)-ylidene]ethyl phosphate. 1-Deoxy-D-xylulose 5-phosphate + Iminoglycine + Thiocarboxy-[sulfur-carrier protein] <=> 2-[(2R,5Z)-2-Carboxy-4-methylthiazol-5(2H)-ylidene]ethyl phosphate + Sulfur-carrier protein + 2 H2O (R10247, EC 2.8.1.10). Catalysed by thiazole synthase: MDS_4494.
5) 2-[(2R,5Z)-2-Carboxy-4-methylthiazol-5(2H)-ylidene]ethyl phosphate => 2-(2-Carboxy-4-methylthiazol-5-yl)ethyl phosphate. Reaction R09977. No gene is listed for this step.
6) New starting compound: Aminoimidazole ribotide => 4-Amino-2-methyl-5-(phosphooxymethyl)pyrimidine. Aminoimidazole ribotide + S-Adenosyl-L-methionine <=> 4-Amino-2-methyl-5-(phosphooxymethyl)pyrimidine + 5'-Deoxyadenosine + L-Methionine + Formate + CO (R03472, EC 4.1.99.17). Catalysed by phosphomethylpyrimidine synthase: MDS_0682.
7) 4-Amino-2-methyl-5-(phosphooxymethyl)pyrimidine => 4-Amino-5-hydroxymethyl-2-methylpyrimidine diphosphate. ATP + 4-Amino-2-methyl-5-(phosphooxymethyl)pyrimidine <=> ADP + 4-Amino-5-hydroxymethyl-2-methylpyrimidine diphosphate (R04509, EC 2.7.4.7). Catalysed by hydroxymethylpyrimidine/phosphomethylpyrimidine kinase: MDS_4077.
8) 4-Amino-5-hydroxymethyl-2-methylpyrimidine diphosphate + 2-(2-Carboxy-4-methylthiazol-5-yl)ethyl phosphate => Thiamin monophosphate. 4-Amino-5-hydroxymethyl-2-methylpyrimidine diphosphate + 2-(2-Carboxy-4-methylthiazol-5-yl)ethyl phosphate <=> Thiamin monophosphate + Diphosphate + CO2 (R10712, EC 2.5.1.3). Catalysed by thiamine-phosphate pyrophosphorylase: MDS_4078.
9) Thiamin monophosphate => Thiamin diphosphate. ATP + Thiamin monophosphate <=> ADP + Thiamin diphosphate (R00617, EC 2.7.4.16). Catalysed by thiamine-monophosphate kinase: MDS_4236.

[De novo pyrimidine biosynthesis, glutamine (+ PRPP) => UMP (module M00051, partly present)]
1) L-Glutamine => Carbamoyl phosphate. 2 ATP + L-Glutamine + HCO3- + H2O <=> 2 ADP + Orthophosphate + L-Glutamate + Carbamoyl phosphate (R00575, EC 6.3.5.5). Catalysed by carbamoyl-phosphate synthase large subunit: MDS_3925; carbamoyl-phosphate synthase small subunit: MDS_3926.
2) Carbamoyl phosphate => N-Carbamoyl-L-aspartate. Carbamoyl phosphate + L-Aspartate <=> Orthophosphate + N-Carbamoyl-L-aspartate (R01397, EC 2.1.3.2). Catalysed by aspartate carbamoyltransferase catalytic subunit: MDS_0456.
3) N-Carbamoyl-L-aspartate => (S)-Dihydroorotate. (S)-Dihydroorotate + H2O <=> N-Carbamoyl-L-aspartate (R01993, EC 3.5.2.3). Catalysed by dihydroorotase: MDS_0455, MDS_1447.
4) (S)-Dihydroorotate => Orotate. (S)-Dihydroorotate + Quinone <=> Orotate + Hydroquinone (R01868, EC 1.3.5.2). Catalysed by dihydroorotate dehydrogenase: MDS_3289.
5) Orotate + 5-Phospho-alpha-D-ribose 1-diphosphate => Orotidine 5'-phosphate. Orotidine 5'-phosphate + Diphosphate <=> Orotate + 5-Phospho-alpha-D-ribose 1-diphosphate (R01870, EC 2.4.2.10). Catalysed by orotate phosphoribosyltransferase: MDS_4713.
6) Orotidine 5'-phosphate => UMP. Orotidine 5'-phosphate <=> UMP + CO2 (R00965, EC 4.1.1.23). Catalysed by orotidine-5'-phosphate decarboxylase: MDS_2038.

[Pantothenate biosynthesis, valine/L-aspartate => pantothenate (module M00119, partly present)]
1) L-Valine <=> 3-Methyl-2-oxobutanoic acid. L-Valine + 2-Oxoglutarate <=> 3-Methyl-2-oxobutanoic acid + L-Glutamate (R01214, EC 2.6.1.42). Catalysed by branched-chain amino acid aminotransferase: MDS_0651.
2) 3-Methyl-2-oxobutanoic acid => 2-Dehydropantoate. 5,10-Methylenetetrahydrofolate + 3-Methyl-2-oxobutanoic acid + H2O <=> Tetrahydrofolate + 2-Dehydropantoate (R01226, EC 2.1.2.11). Catalysed by 3-methyl-2-oxobutanoate hydroxymethyltransferase: MDS_3896.
3) 2-Dehydropantoate => (R)-Pantoate. (R)-Pantoate + NADP+ <=> 2-Dehydropantoate + NADPH + H+ (R02472, EC 1.1.1.169). Catalysed by 2-dehydropantoate 2-reductase: MDS_1025, MDS_2658, MDS_4205.
4) New starting compound: L-Aspartate => beta-Alanine. Reaction R00489. No gene is listed for this step.
5) (R)-Pantoate + beta-Alanine => Pantothenate. ATP + (R)-Pantoate + beta-Alanine <=> AMP + Diphosphate + Pantothenate (R02473, EC 6.3.2.1). Catalysed by pantoate--beta-alanine ligase: MDS_3897.

[C1-unit interconversion, prokaryotes (module M00140, partly present)]
1) Tetrahydrofolate => 5,10-Methylenetetrahydrofolate. 5,10-Methylenetetrahydrofolate + Glycine + H2O <=> Tetrahydrofolate + L-Serine (R00945, EC 2.1.2.1). Catalysed by glycine hydroxymethyltransferase: MDS_0862, MDS_0871, MDS_1373, MDS_1559, MDS_4451.
2) 5,10-Methylenetetrahydrofolate <=> 5,10-Methenyltetrahydrofolate. 5,10-Methylenetetrahydrofolate + NADP+ <=> 5,10-Methenyltetrahydrofolate + NADPH (R01220, EC 1.5.1.5). Catalysed by methylenetetrahydrofolate dehydrogenase (NADP+) / methenyltetrahydrofolate cyclohydrolase: MDS_2148.
3) 5,10-Methenyltetrahydrofolate <=> 10-Formyltetrahydrofolate. 5,10-Methenyltetrahydrofolate + H2O <=> 10-Formyltetrahydrofolate + H+ (R01655, EC 3.5.4.9). Catalysed by methylenetetrahydrofolate dehydrogenase (NADP+) / methenyltetrahydrofolate cyclohydrolase: MDS_2148.
4) 10-Formyltetrahydrofolate => Tetrahydrofolate. Reaction R00943. No gene is listed for this step.

[Further reactions]
1,4-Dihydroxy-2-naphthoyl-CoA => 1,4-Dihydroxy-2-naphthoate. 1,4-Dihydroxy-2-naphthoyl-CoA + H2O <=> 1,4-Dihydroxy-2-naphthoate + CoA (R07262, EC 3.1.2.28). Catalysed by 1,4-dihydroxy-2-naphthoyl-CoA hydrolase: MDS_2303.
Demethylmenaquinol => Menaquinol. Demethylmenaquinol + S-Adenosyl-L-methionine <=> Menaquinol + S-Adenosyl-L-homocysteine (R09736, EC 2.1.1.163). Catalysed by demethylmenaquinone methyltransferase / 2-methoxy-6-polyprenyl-1,4-benzoquinol methylase: MDS_0561.
Coproporphyrin III => Fe-coproporphyrin III. Fe-coproporphyrin III + 2 H+ <=> Coproporphyrin III + Fe2+ (R11329, EC 4.99.1.9). Catalysed by protoporphyrin/coproporphyrin ferrochelatase: MDS_1142.
Glycine => 5-Aminolevulinate. Succinyl-CoA + Glycine <=> 5-Aminolevulinate + CoA + CO2 (R00830, EC 2.3.1.37). Catalysed by 5-aminolevulinate synthase: MDS_2891.
D-Glucose 1-phosphate => UDP-glucose. UTP + D-Glucose 1-phosphate <=> Diphosphate + UDP-glucose (R00289, EC 2.7.7.9). Catalysed by UTP--glucose-1-phosphate uridylyltransferase: MDS_2418, MDS_2425.
UDP-glucose => UDP-glucuronate. UDP-glucose + H2O + 2 NAD+ <=> UDP-glucuronate + 2 NADH + 2 H+ (R00286, EC 1.1.1.22). Catalysed by UDPglucose 6-dehydrogenase: MDS_2417.
L-Gulonate => L-Gulono-1,4-lactone. L-Gulono-1,4-lactone + H2O <=> L-Gulonate (R02933, EC 3.1.1.17). Catalysed by gluconolactonase: MDS_3449.
8-Amino-7-(carboxyamino)nonanoate => Dethiobiotin. 8-Amino-7-(carboxyamino)nonanoate + ATP <=> Dethiobiotin + ADP + Orthophosphate (R12934, EC 6.3.3.3). Catalysed by dethiobiotin synthetase: MDS_4403.
Chorismate => 4-Amino-4-deoxychorismate. Chorismate + L-Glutamine <=> 4-Amino-4-deoxychorismate + L-Glutamate (R01716, EC 2.6.1.85). Catalysed by para-aminobenzoate synthetase component I: MDS_2652.
4-Amino-4-deoxychorismate => 4-Aminobenzoate. 4-Amino-4-deoxychorismate <=> 4-Aminobenzoate + Pyruvate (R05553, EC 4.1.3.38). Catalysed by 4-amino-4-deoxychorismate lyase: MDS_1685.
Phylloquinone => Phylloquinol. Phylloquinone + NADH + H+ <=> Phylloquinol + NAD+ (R03816, EC 1.6.5.2). Catalysed by NAD(P)H dehydrogenase (quinone): MDS_3158; NAD(P)H dehydrogenase (quinone): MDS_3267.
Heme => Heme O. Heme + H2O + trans,trans-Farnesyl diphosphate <=> Heme O + Diphosphate (R07411, EC 2.5.1.141). Catalysed by heme o synthase: MDS_0166, MDS_1579.
Heme O => Heme A. Heme O + H2O + 2 Acceptor <=> Heme A + 2 Reduced acceptor (R07412, EC 1.17.99.9). Catalysed by heme a synthase: MDS_0165.
GTP => 7,8-Dihydroneopterin 3'-triphosphate. GTP + H2O <=> 7,8-Dihydroneopterin 3'-triphosphate + Formate (R00424, EC 3.5.4.16). Catalysed by GTP cyclohydrolase IA: MDS_1934, MDS_3591; GTP cyclohydrolase IB: MDS_4870.
7,8-Dihydroneopterin 3'-triphosphate => 6-Pyruvoyltetrahydropterin. 7,8-Dihydroneopterin 3'-triphosphate <=> 6-Pyruvoyltetrahydropterin + Triphosphate (R04286, EC 4.2.3.12). Catalysed by 6-pyruvoyltetrahydropterin/6-carboxytetrahydropterin synthase: MDS_2769.
4-Methyl-5-(2-phosphooxyethyl)thiazole + 4-Amino-5-hydroxymethyl-2-methylpyrimidine diphosphate => Thiamin monophosphate. 4-Amino-5-hydroxymethyl-2-methylpyrimidine diphosphate + 4-Methyl-5-(2-phosphooxyethyl)thiazole <=> Diphosphate + Thiamin monophosphate (R03223, EC 2.5.1.3). Catalysed by thiamine-phosphate pyrophosphorylase: MDS_4078.
Menaquinone => Menaquinol. Menaquinone + H+ + NADH <=> Menaquinol + NAD+ (R02964, EC 1.6.5.2). Catalysed by NAD(P)H dehydrogenase (quinone): MDS_3158; NAD(P)H dehydrogenase (quinone): MDS_3267.
NAD+ => NADP+. ATP + NAD+ <=> ADP + NADP+ (R00104, EC 2.7.1.23). Catalysed by NAD+ kinase: MDS_3224.
Dihydrofolate <=> Folate. Dihydrofolate + NAD+ <=> Folate + NADH + H+ (R02235, EC 1.5.1.3). Catalysed by dihydrofolate reductase: MDS_4541.
Folate => Tetrahydrofolate. Tetrahydrofolate + 2 NAD+ <=> Folate + 2 NADH + 2 H+ (R00937, EC 1.5.1.3). Catalysed by dihydrofolate reductase: MDS_4541.
Tetrahydrofolate <=> THF-L-glutamate. ATP + Tetrahydrofolate + L-Glutamate <=> ADP + Orthophosphate + THF-L-glutamate (R00942, EC 6.3.2.17). Catalysed by dihydrofolate synthase / folylpolyglutamate synthase: MDS_2004.
Folate => Tetrahydrofolate. Tetrahydrofolate + 2 NADP+ <=> Folate + 2 NADPH + 2 H+ (R00940, EC 1.5.1.3). Catalysed by dihydrofolate reductase: MDS_4541.
Dihydrofolate <=> Folate. Dihydrofolate + NADP+ <=> Folate + NADPH + H+ (R02236, EC 1.5.1.3). Catalysed by dihydrofolate reductase: MDS_4541.
4-Amino-5-hydroxymethyl-2-methylpyrimidine => 4-Amino-2-methyl-5-(phosphooxymethyl)pyrimidine. ATP + 4-Amino-5-hydroxymethyl-2-methylpyrimidine <=> ADP + 4-Amino-2-methyl-5-(phosphooxymethyl)pyrimidine (R03471, EC 2.7.1.49). Catalysed by hydroxymethylpyrimidine/phosphomethylpyrimidine kinase: MDS_4077.
Enzyme N6-(dihydrolipoyl)lysine <=> Enzyme N6-(lipoyl)lysine. Enzyme N6-(dihydrolipoyl)lysine + NAD+ <=> Enzyme N6-(lipoyl)lysine + NADH + H+ (R07618, EC 1.8.1.4). Catalysed by dihydrolipoyl dehydrogenase: MDS_1155, MDS_2262.
Pyridoxal <=> Pyridoxal phosphate. ATP + Pyridoxal <=> ADP + Pyridoxal phosphate (R00174, EC 2.7.1.35). Catalysed by pyridoxine kinase: MDS_2714.
L-Methionine => S-Adenosyl-L-methionine. Orthophosphate + Diphosphate + S-Adenosyl-L-methionine <=> ATP + L-Methionine + H2O (R00177, EC 2.5.1.6). Catalysed by S-adenosylmethionine synthetase: MDS_0488.
Nicotinamide => Nicotinate. Nicotinamide + H2O <=> Nicotinate + Ammonia (R01268, EC 3.5.1.19). Catalysed by nicotinamidase/pyrazinamidase: MDS_1468.
Nicotinate => Nicotinate D-ribonucleotide. Nicotinate D-ribonucleotide + Diphosphate + ADP + Orthophosphate <=> Nicotinate + 5-Phospho-alpha-D-ribose 1-diphosphate + ATP + H2O + H+ (R01724, EC 6.3.4.21). Catalysed by nicotinate phosphoribosyltransferase: MDS_1467.
Cob(I)alamin => Cobamide coenzyme. ATP + Cob(I)alamin <=> Triphosphate + Cobamide coenzyme (R01492, EC 2.5.1.17). Catalysed by cob(I)alamin adenosyltransferase: MDS_1023; cob(I)alamin adenosyltransferase: MDS_3112.
Pyridoxine <=> Pyridoxine phosphate. ATP + Pyridoxine <=> ADP + Pyridoxine phosphate (R01909, EC 2.7.1.35). Catalysed by pyridoxine kinase: MDS_2714.
3-(4-Hydroxyphenyl)pyruvate => Homogentisate. 3-(4-Hydroxyphenyl)pyruvate + Oxygen <=> Homogentisate + CO2 (R02521, EC 1.13.11.27). Catalysed by 4-hydroxyphenylpyruvate dioxygenase: MDS_3147.
L-Cysteine => [Enzyme]-S-sulfanylcysteine. [Enzyme]-cysteine + L-Cysteine <=> [Enzyme]-S-sulfanylcysteine + L-Alanine (R07460, EC 2.8.1.7). Catalysed by cysteine desulfurase: MDS_3776.
Reduced FMN => Dimethylbenzimidazole. Reduced FMN + Oxygen <=> Dimethylbenzimidazole + D-Erythrose 4-phosphate + H2O (R09083, EC 1.13.11.79). Catalysed by 5,6-dimethylbenzimidazole synthase: MDS_3110.
7,8-Dihydrobiopterin => Tetrahydrobiopterin. Tetrahydrobiopterin + NADP+ <=> 7,8-Dihydrobiopterin + NADPH + H+ (R11765, EC 1.5.1.3). Catalysed by dihydrofolate reductase: MDS_4541.
THF-polyglutamate <=> THF-polyglutamate. ATP + THF-polyglutamate(n) + L-Glutamate <=> ADP + Orthophosphate + THF-polyglutamate(n+1) (R04241, EC 6.3.2.17). Catalysed by dihydrofolate synthase / folylpolyglutamate synthase: MDS_2004.

[Other genes on the map]
MDS_2409: hypothetical protein [K24843]

[Modules complete in this genome]
Riboflavin biosynthesis, plants and bacteria, GTP => riboflavin/FMN/FAD (M00125)
Adenine ribonucleotide biosynthesis, IMP => ADP,ATP (M00049)
Pyrimidine ribonucleotide biosynthesis, UMP => UDP/UTP,CDP/CTP (M00052)
NAD biosynthesis, aspartate => quinolinate => NAD (M00115)
Ubiquinone biosynthesis, prokaryotes, chorismate (+ polyprenyl-PP) => ubiquinol (M00117)
Glutathione biosynthesis, glutamate => glutathione (M00118)
Coenzyme A biosynthesis, pantothenate => CoA (M00120)
Heme biosynthesis, plants and bacteria, glutamate => heme (M00121)
Cobalamin biosynthesis, cobyrinate a,c-diamide => cobalamin (M00122)
Biotin biosynthesis, pimeloyl-ACP/CoA => biotin (M00123)
Pyridoxal phosphate biosynthesis, erythrose-4P => pyridoxal-P (M00124)
Pimeloyl-ACP biosynthesis, BioC-BioH pathway, malonyl-ACP => pimeloyl-ACP (M00572)
Siroheme biosynthesis, glutamyl-tRNA => siroheme (M00846)
Lipoic acid biosynthesis, plants and bacteria, octanoyl-ACP => dihydrolipoyl-E2/H (M00881)
Molybdenum cofactor biosynthesis, GTP => molybdenum cofactor (M00880)
Cobalamin biosynthesis, aerobic, uroporphyrinogen III => precorrin 2 => cobyrinate a,c-diamide (M00925)
Ubiquinone biosynthesis, O2-independent, prokaryotes, chorismate (+ polyprenyl-PP) => ubiquinol (M00989)
